gmx (ericamanga/SoybeanSeedModel): Transport
Organism: an organism or community that the file does not name
225 reactions.
The model file names no subsystems; reactions are grouped by the subsystem or pathway that their identifiers have in BiGG, VMH, KEGG or MetaCyc, so a group may be only a fragment of its pathway.

1. 10_FORMYL_THF_pc
   10-FORMYL-THF_p [plastid] <=> 10-FORMYL-THF_c [cytosol]

2. 2_KETOGLUTARATE_xc
   2-KETOGLUTARATE_x [peroxisome] <=> 2-oxoglutarate [cytosol]

3. 2KG_2K_ADIPATE_mc
   2K-ADIPATE_c [cytosol] + 2-oxoglutarate [mitochondrion] <=> 2-oxoglutarate [cytosol] + 2K-ADIPATE_m [mitochondrion]

4. 2KG_ACONITATE_mc
   H+ [cytosol] + 2-oxoglutarate [mitochondrion] + cis-aconitate [cytosol] <=> H+ [mitochondrion] + 2-oxoglutarate [cytosol] + cis-aconitate [mitochondrion]

5. 2KG_CIT_mc
   H+ [cytosol] + 2-oxoglutarate [mitochondrion] + citrate [cytosol] <=> H+ [mitochondrion] + 2-oxoglutarate [cytosol] + citrate [mitochondrion]

6. 2KG_ISOCITRATE_mc
   H+ [cytosol] + 2-oxoglutarate [mitochondrion] + D-threo-isocitrate [cytosol] <=> H+ [mitochondrion] + 2-oxoglutarate [cytosol] + D-threo-isocitrate [mitochondrion]

7. 2KG_MAL_mc
   (S)-malate [cytosol] + 2-oxoglutarate [mitochondrion] <=> 2-oxoglutarate [cytosol] + (S)-malate [mitochondrion]

8. 2KG_MAL_pc
   (S)-malate [cytosol] + 2-oxoglutarate [plastid] <=> 2-oxoglutarate [cytosol] + (S)-malate [plastid]

9. 2KG_OAA_mc
   2-oxoglutarate [mitochondrion] + Oxaloacetate [cytosol] <=> 2-oxoglutarate [cytosol] + Oxaloacetate [mitochondrion]

10. 2KG_SUC_mc
   succinate [cytosol] + 2-oxoglutarate [mitochondrion] <=> 2-oxoglutarate [cytosol] + succinate [mitochondrion]

11. MAL_SUC_mc
   succinate [cytosol] + (S)-malate [mitochondrion] <=> (S)-malate [cytosol] + succinate [mitochondrion]

12. GLT_MAL_pc
   (S)-malate [cytosol] + L-glutamate [plastid] <=> L-glutamate [cytosol] + (S)-malate [plastid]

13. GLN_GLU_mc
   L-glutamate [cytosol] + L-glutamine [mitochondrion] <=> L-glutamine [cytosol] + L-glutamate [mitochondrion]

14. GLN_GLU_pc
   L-glutamate [cytosol] + L-glutamine [plastid] <=> L-glutamine [cytosol] + L-glutamate [plastid]

15. L_ASPARTATE_GLU_mc
   L-glutamate [cytosol] + L-aspartate [mitochondrion] <=> L-aspartate [cytosol] + L-glutamate [mitochondrion]

16. PRO_GLU_mc
   L-glutamate [cytosol] + L-proline [mitochondrion] <=> L-glutamate [mitochondrion] + L-proline [cytosol]

17. PRO_mc
   L-proline [mitochondrion] <=> L-proline [cytosol]

18. PRO_pc
   L-Proline [plastid] <=> L-proline [cytosol]

19. L_ASPARTATE_pc
   L-ASPARTATE_p [plastid] <=> L-aspartate [cytosol]

20. L_ASPARTATE_xc
   L-ASPARTATE_x [peroxisome] <=> L-aspartate [cytosol]

21. GLT_xc
   L-Glutamate [peroxisome] <=> L-glutamate [cytosol]

22. OAA_MAL_pc
   (S)-malate [cytosol] + Oxaloacetate [plastid] <=> (S)-malate [plastid] + Oxaloacetate [cytosol]

23. OAA_ACONITATE_mc
   H+ [cytosol] + cis-aconitate [cytosol] + Oxaloacetate [mitochondrion] <=> H+ [mitochondrion] + cis-aconitate [mitochondrion] + Oxaloacetate [cytosol]

24. CIT_ACONITATE_mc
   cis-aconitate [cytosol] + citrate [mitochondrion] <=> cis-aconitate [mitochondrion] + citrate [cytosol]

25. ISOCITRATE_ACONITATE_mc
   cis-aconitate [cytosol] + D-threo-isocitrate [mitochondrion] <=> cis-aconitate [mitochondrion] + D-threo-isocitrate [cytosol]

26. MAL_ACONITATE_mc
   H+ [cytosol] + cis-aconitate [cytosol] + (S)-malate [mitochondrion] <=> H+ [mitochondrion] + (S)-malate [cytosol] + cis-aconitate [mitochondrion]

27. SUC_ACONITATE_mc
   H+ [cytosol] + cis-aconitate [cytosol] + succinate [mitochondrion] <=> H+ [mitochondrion] + succinate [cytosol] + cis-aconitate [mitochondrion]

28. OAA_SUC_mc
   succinate [cytosol] + Oxaloacetate [mitochondrion] <=> Oxaloacetate [cytosol] + succinate [mitochondrion]

29. OAA_CIT_mc
   H+ [cytosol] + citrate [cytosol] + Oxaloacetate [mitochondrion] <=> H+ [mitochondrion] + citrate [mitochondrion] + Oxaloacetate [cytosol]

30. CIT_ISOCITRATE_mc
   citrate [mitochondrion] + D-threo-isocitrate [cytosol] <=> citrate [cytosol] + D-threo-isocitrate [mitochondrion]

31. CIT_H_rev_vc
   citrate [cytosol] + 3 Pumped-PROTON_v [vacuole] => 3 H+ [cytosol] + Citrate [vacuole]

32. CIT_H_vc
   3 Pumped-PROTON_v [vacuole] + Citrate [vacuole] => 3 H+ [cytosol] + citrate [cytosol]

33. CIT_xc
   Citrate [peroxisome] <=> citrate [cytosol]

34. MAL_CIT_mc
   H+ [cytosol] + citrate [cytosol] + (S)-malate [mitochondrion] <=> H+ [mitochondrion] + (S)-malate [cytosol] + citrate [mitochondrion]

35. SUC_CIT_mc
   H+ [cytosol] + citrate [cytosol] + succinate [mitochondrion] <=> H+ [mitochondrion] + succinate [cytosol] + citrate [mitochondrion]

36. SUC_FUM_mc
   succinate [mitochondrion] + fumarate [cytosol] <=> succinate [cytosol] + fumarate [mitochondrion]

37. SUC_ISOCITRATE_mc
   H+ [cytosol] + D-threo-isocitrate [cytosol] + succinate [mitochondrion] <=> H+ [mitochondrion] + succinate [cytosol] + D-threo-isocitrate [mitochondrion]

38. SUC_Pi_mc
   phosphate [cytosol] + succinate [mitochondrion] <=> succinate [cytosol] + phosphate [mitochondrion]

39. SUC_SO4_mc
   succinate [mitochondrion] + sulfate [cytosol] <=> succinate [cytosol] + Sulfate [mitochondrion]

40. SUC_xc
   Succinate [peroxisome] <=> succinate [cytosol]

41. MAL_SO4_mc
   (S)-malate [mitochondrion] + sulfate [cytosol] <=> (S)-malate [cytosol] + Sulfate [mitochondrion]

42. MAL_H_rev_vc
   (S)-malate [cytosol] + 2 Pumped-PROTON_v [vacuole] => 2 H+ [cytosol] + L-Malate [vacuole]

43. MAL_H_vc
   2 Pumped-PROTON_v [vacuole] + L-Malate [vacuole] => 2 H+ [cytosol] + (S)-malate [cytosol]

44. MAL_ISOCITRATE_mc
   H+ [cytosol] + D-threo-isocitrate [cytosol] + (S)-malate [mitochondrion] <=> H+ [mitochondrion] + (S)-malate [cytosol] + D-threo-isocitrate [mitochondrion]

45. MAL_Pi_mc
   phosphate [cytosol] + (S)-malate [mitochondrion] <=> (S)-malate [cytosol] + phosphate [mitochondrion]

46. MAL_xc
   L-Malate [peroxisome] <=> (S)-malate [cytosol]

47. OAA_MAL_mc
   (S)-malate [cytosol] + Oxaloacetate [mitochondrion] <=> (S)-malate [mitochondrion] + Oxaloacetate [cytosol]

48. OAA_ISOCITRATE_mc
   H+ [cytosol] + D-threo-isocitrate [cytosol] + Oxaloacetate [mitochondrion] <=> H+ [mitochondrion] + D-threo-isocitrate [mitochondrion] + Oxaloacetate [cytosol]

49. OAA_Pi_mc
   phosphate [cytosol] + Oxaloacetate [mitochondrion] <=> Oxaloacetate [cytosol] + phosphate [mitochondrion]

50. OAA_SO4_mc
   Oxaloacetate [mitochondrion] + sulfate [cytosol] <=> Oxaloacetate [cytosol] + Sulfate [mitochondrion]

51. OAA_xc
   Oxaloacetate [peroxisome] <=> Oxaloacetate [cytosol]

52. THREO_DS_ISO_CITRATE_xc
   THREO-DS-ISO-CITRATE_x [peroxisome] <=> D-threo-isocitrate [cytosol]

53. 2KETOBUTYRYL-TRANS
   acetoacetate [cytosol] <=> 3-KETOBUTYRATE_m [mitochondrion]

54. 2OXOBUT-TRANS
   2-oxobutanoate [plastid] <=> 2-oxobutanoate [cytosol]

55. 2OXOBUT-TRANS
   2-oxobutanoate [cytosol] <=> 2-OXOBUTANOATE_m [mitochondrion]

56. 3_HYDROXY_PROPIONATE_mc
   3-HYDROXY-PROPIONATE_m [mitochondrion] <=> 3-HYDROXY-PROPIONATE_c [cytosol]

57. 4_AMINO_BUTYRATE_mc
   4-AMINO-BUTYRATE_m [mitochondrion] <=> 4-AMINO-BUTYRATE_c [cytosol]

58. 5_METHYL_THF_pc
   5-METHYL-THF_p [plastid] <=> 5-METHYL-THF_c [cytosol]

59. ACETALD_mc
   Acetaldehyde [mitochondrion] <=> Acetaldehyde [cytosol]

60. ACET_mc
   acetate [mitochondrion] <=> Acetate [cytosol]

61. ACET_pc
   Acetate [plastid] <=> Acetate [cytosol]

62. ACET_xc
   Acetate [peroxisome] <=> Acetate [cytosol]

63. ACRYLYL_COA_xc
   acryloyl-CoA [peroxisome] <=> acryloyl-CoA [cytosol]

64. ACRYLYL_COA_mc
   acryloyl-CoA [cytosol] <=> acryloyl-CoA [mitochondrion]

65. ADP_pc
   ADP [plastid] <=> ADP [cytosol]

66. AMINO_OH_HYDROXYMETHYL_DIHYDROPTERIDINE_mc
   AMINO-OH-HYDROXYMETHYL-DIHYDROPTERIDINE_m [mitochondrion] <=> AMINO-OH-HYDROXYMETHYL-DIHYDROPTERIDINE_c [cytosol]

67. AMMONIA_vc
   ammonia [cytosol] <=> NH3 [vacuole]

68. AMP_ATP_xc
   ATP [cytosol] + AMP [peroxisome] <=> AMP [cytosol] + ATP [peroxisome]

69. AMP_pc
   AMP [plastid] <=> AMP [cytosol]

70. ARACHIDIC
   H2O [cytosol] + ATP [cytosol] + arachidate [cytosol] => H+ [cytosol] + phosphate [cytosol] + ADP [cytosol] + arachidate [peroxisome]

71. ARG_mc
   L-arginine [mitochondrion] <=> L-arginine [cytosol]

72. ARG_CITRULLINE_mc
   L-arginine [mitochondrion] + L-citrulline [cytosol] <=> L-arginine [cytosol] + L-citrulline [mitochondrion]

73. ARG_HIS_mc
   L-arginine [mitochondrion] + L-histidine [cytosol] <=> L-arginine [cytosol] + L-Histidine [mitochondrion]

74. ARG_LYS_mc
   L-lysine [cytosol] + L-arginine [mitochondrion] <=> L-arginine [cytosol] + L-Lysine [mitochondrion]

75. ARG_ORNITHINE_mc
   L-arginine [mitochondrion] + L-ornithine [cytosol] <=> L-arginine [cytosol] + L-ornithine [mitochondrion]

76. HIS_ORNITHINE_mc
   L-Histidine [mitochondrion] + L-ornithine [cytosol] <=> L-ornithine [mitochondrion] + L-histidine [cytosol]

77. HIS_CITRULLINE_mc
   L-citrulline [cytosol] + L-Histidine [mitochondrion] <=> L-citrulline [mitochondrion] + L-histidine [cytosol]

78. HIS_pc
   L-Histidine [plastid] <=> L-histidine [cytosol]

79. LYS_HIS_mc
   L-histidine [cytosol] + L-Lysine [mitochondrion] <=> L-lysine [cytosol] + L-Histidine [mitochondrion]

80. LYS_CITRULLINE_mc
   L-citrulline [cytosol] + L-Lysine [mitochondrion] <=> L-lysine [cytosol] + L-citrulline [mitochondrion]

81. LYS_ORNITHINE_mc
   L-Lysine [mitochondrion] + L-ornithine [cytosol] <=> L-lysine [cytosol] + L-ornithine [mitochondrion]

82. LYS_pc
   L-Lysine [plastid] <=> L-lysine [cytosol]

83. ORNITHINE_CITRULLINE_mc
   L-ornithine [mitochondrion] + L-citrulline [cytosol] <=> L-citrulline [mitochondrion] + L-ornithine [cytosol]

84. ORNITHINE_CITRULLINE_pc
   L-ornithine [plastid] + L-citrulline [cytosol] <=> L-ornithine [cytosol] + L-citrulline [plastid]

85. L_CITRULLINE_pc
   L-citrulline [plastid] <=> L-citrulline [cytosol]

86. ASCORBATE_CPD_330_mc
   L-ascorbate [mitochondrion] + L-galactono-1,4-lactone [cytosol] <=> L-ascorbate [cytosol] + L-galactono-1,4-lactone [mitochondrion]

87. ATP_ADP_Pi_pc
   phosphate [cytosol] + ADP [cytosol] + ATP [plastid] <=> phosphate [plastid] + ATP [cytosol] + ADP [plastid]

88. ATP_ADP_mc
   ADP [cytosol] + ATP [mitochondrion] <=> ATP [cytosol] + ADP [mitochondrion]

89. ATP_ADP_xc
   ADP [cytosol] + ATP [peroxisome] <=> ATP [cytosol] + ADP [peroxisome]

90. ATP_AMP_mc
   AMP [cytosol] + ATP [mitochondrion] <=> ATP [cytosol] + AMP [mitochondrion]

91. ATP_pc
   ATP [plastid] <=> ATP [cytosol]

92. Alpha-Linolenate
   Alpha-linolenate [plastid] <=> Alpha-linolenate [cytosol]

93. LINOLENIC
   H2O [cytosol] + ATP [cytosol] + Alpha-linolenate [cytosol] => H+ [cytosol] + phosphate [cytosol] + ADP [cytosol] + Alpha-linolenate [peroxisome]

94. CO2_mc
   CO2 [mitochondrion] <=> CO2 [cytosol]

95. CO2_pc
   CARBON-DIOXIDE_p [plastid] <=> CO2 [cytosol]

96. CO2_xc
   CARBON-DIOXIDE_x [peroxisome] <=> CO2 [cytosol]

97. CPD_4211_xc
   CPD-4211_x [peroxisome] <=> CPD-4211_c [cytosol]

98. CPD_499_xc
   CPD-499_x [peroxisome] <=> CPD-499_c [cytosol]

99. CYS_mc
   L-Cysteine [mitochondrion] <=> L-cysteine [cytosol]

100. CYS_pc
   L-Cysteine [plastid] <=> L-cysteine [cytosol]

101. DELTA3_ISOPENTENYL_PP_pc
   DELTA3-ISOPENTENYL-PP_p [plastid] <=> DELTA3-ISOPENTENYL-PP_c [cytosol]

102. DELTA3_ISOPENTENYL_PP_xc
   DELTA3-ISOPENTENYL-PP_x [peroxisome] <=> DELTA3-ISOPENTENYL-PP_c [cytosol]

103. DHAP_Pi_pc
   phosphate [cytosol] + dihydroxyacetone phosphate [plastid] <=> dihydroxyacetone phosphate [cytosol] + phosphate [plastid]

104. DHAP_3PGA_pc
   3-phospho-D-glycerate [cytosol] + dihydroxyacetone phosphate [plastid] <=> dihydroxyacetone phosphate [cytosol] + 3-phospho-D-glycerate [plastid]

105. 3PGA_Pi_pc
   phosphate [cytosol] + 3-phospho-D-glycerate [plastid] <=> phosphate [plastid] + 3-phospho-D-glycerate [cytosol]

106. GAP_3PGA_pc
   D-glyceraldehyde 3-phosphate [plastid] + 3-phospho-D-glycerate [cytosol] <=> D-glyceraldehyde 3-phosphate [cytosol] + 3-phospho-D-glycerate [plastid]

107. GAP_Pi_pc
   D-glyceraldehyde 3-phosphate [plastid] + phosphate [cytosol] <=> phosphate [plastid] + D-glyceraldehyde 3-phosphate [cytosol]

108. DI_H_OROTATE_pc
   DI-H-OROTATE_p [plastid] <=> DI-H-OROTATE_c [cytosol]

109. DUMP_mc
   dUMP [mitochondrion] <=> dUMP [cytosol]

110. Dodecanoate
   ddca [plastid] <=> laurate [cytosol]

111. DODECANOATE
   H2O [cytosol] + ATP [cytosol] + laurate [cytosol] => H+ [cytosol] + phosphate [cytosol] + ADP [cytosol] + ddca [peroxisome]

112. FORMATE_mc
   Formate [mitochondrion] <=> Formate [cytosol]

113. FORMATE_pc
   Formate [plastid] <=> Formate [cytosol]

114. FUM_pc
   Fumarate [plastid] <=> fumarate [cytosol]

115. FUM_H_rev_vc
   fumarate [cytosol] + 2 Pumped-PROTON_v [vacuole] => 2 H+ [cytosol] + Fumarate [vacuole]

116. FUM_H_vc
   2 Pumped-PROTON_v [vacuole] + Fumarate [vacuole] => 2 H+ [cytosol] + fumarate [cytosol]

117. G6P_Pi_pc
   phosphate [cytosol] + beta;-D-glucose 6-phosphate [plastid] <=> phosphate [plastid] + beta;-D-glucose 6-phosphate [cytosol]

118. GLC_pc
   beta-D-Glucose [plastid] => beta;-D-glucose [cytosol]

119. GLC_H_rev_vc
   beta;-D-glucose [cytosol] + Pumped-PROTON_v [vacuole] => H+ [cytosol] + beta-D-Glucose [vacuole]

120. GLC_vc
   beta-D-Glucose [vacuole] => beta;-D-glucose [cytosol]

121. GLUTACONYL_COA_CO_A_mc
   coenzyme A [cytosol] + GLUTACONYL-COA_m [mitochondrion] <=> coenzyme A [mitochondrion] + GLUTACONYL-COA_c [cytosol]

122. GLUTACONYL_COA_CO_A_xc
   coenzyme A [cytosol] + GLUTACONYL-COA_x [peroxisome] <=> coenzyme A [peroxisome] + GLUTACONYL-COA_c [cytosol]

123. GLUTATHIONE_pc
   glutathione [plastid] <=> GSH [cytosol]

124. GLYCERATE_pc
   Glycerate [plastid] <=> Glycerate [cytosol]

125. Glycerate_xc
   Glycerate [peroxisome] <=> Glycerate [cytosol]

126. GLYOX_pc
   Glyoxalate [plastid] <=> Glyoxalate [cytosol]

127. GLYOX_xc
   Glyoxalate [peroxisome] <=> Glyoxalate [cytosol]

128. GLY_mc
   Glycine [mitochondrion] <=> Glycine [cytosol]

129. GLY_pc
   Glycine [plastid] <=> Glycine [cytosol]

130. GLY_xc
   Glycine [peroxisome] <=> Glycine [cytosol]

131. Glycolate_pc
   Glycolate [plastid] <=> Glycolate [cytosol]

132. Glycolate_xc
   Glycolate [peroxisome] <=> Glycolate [cytosol]

133. H(ATP)_rev_vc
   H+ [cytosol] + H2O [cytosol] + ATP [cytosol] => phosphate [cytosol] + ADP [cytosol] + 2 Pumped-PROTON_v [vacuole]

134. CA2_rev_vc
   CA+2_c [cytosol] + 3 Pumped-PROTON_v [vacuole] => 3 H+ [cytosol] + CA+2_v [vacuole]

135. FRU_H_rev_vc
   Pumped-PROTON_v [vacuole] + D-Fructose [cytosol] => H+ [cytosol] + D-Fructose [vacuole]

136. FRU_vc
   D-Fructose [vacuole] => D-Fructose [cytosol]

137. INOSITOL_H_vc
   Pumped-PROTON_v [vacuole] + MYO-INOSITOL_v [vacuole] => H+ [cytosol] + myo-inositol [cytosol]

138. K_rev_vc
   Pumped-PROTON_v [vacuole] + K+_c [cytosol] => H+ [cytosol] + K+_v [vacuole]

139. MG2_rev_vc
   2 Pumped-PROTON_v [vacuole] + MG+2_c [cytosol] => 2 H+ [cytosol] + MG+2_v [vacuole]

140. NITRATE_H_rev_vc
   Pumped-PROTON_v [vacuole] + 2 nitrate [cytosol] => H+ [cytosol] + 2 Nitrate [vacuole]

141. NITRATE_vc
   Nitrate [vacuole] => nitrate [cytosol]

142. SUCROSE_H_vc
   Pumped-PROTON_v [vacuole] + sucrose [vacuole] => H+ [cytosol] + sucrose [cytosol]

143. SUCROSE_rev_vc
   sucrose [cytosol] => sucrose [vacuole]

144. H(PPi)_rev_vc
   H2O [cytosol] + diphosphate [cytosol] => 2 phosphate [cytosol] + Pumped-PROTON_v [vacuole]

145. H2O_mc
   H2O [mitochondrion] <=> H2O [cytosol]

146. H2O_pc
   H2O [plastid] <=> H2O [cytosol]

147. H2O_vc
   H2O [vacuole] <=> H2O [cytosol]

148. H2O_xc
   H2O [peroxisome] <=> H2O [cytosol]

149. HOMO_CYS_pc
   HOMO-CYS_p [plastid] <=> HOMO-CYS_c [cytosol]

150. HS_mc
   H2S [mitochondrion] <=> hydrogen sulfide [cytosol]

151. HS_pc
   hydrogen sulfide [plastid] <=> hydrogen sulfide [cytosol]

152. HYDROXYPHNYL-TRANS
   4-hydroxyphenylpyruvate [plastid] <=> 4-hydroxyphenylpyruvate [cytosol]

153. ILE_mc
   L-Isoleucine [mitochondrion] <=> L-Isoleucine [cytosol]

154. ILE_pc
   L-Isoleucine [plastid] <=> L-Isoleucine [cytosol]

155. INDOLE_ACETATE_AUXIN_pc
   Indoleacetate [plastid] <=> indole-3-acetate [cytosol]

156. L_GAMMA_GLUTAMYLCYSTEINE_pc
   L-GAMMA-GLUTAMYLCYSTEINE_p [plastid] <=> L-GAMMA-GLUTAMYLCYSTEINE_c [cytosol]

157. LEU_mc
   L-Leucine [mitochondrion] <=> L-Leucine [cytosol]

158. LEU_pc
   L-Leucine [plastid] <=> L-Leucine [cytosol]

159. Linoleate
   Linoleate [plastid] <=> Linoleate [cytosol]

160. LINOLEIC
   H2O [cytosol] + Linoleate [cytosol] + ATP [cytosol] => H+ [cytosol] + phosphate [cytosol] + ADP [cytosol] + Linoleate [peroxisome]

161. MALTOSE_pc
   Maltose [plastid] <=> maltose [cytosol]

162. METHYLENE_THF_mc
   METHYLENE-THF_m [mitochondrion] <=> METHYLENE-THF_c [cytosol]

163. METHYLENE_THF_pc
   METHYLENE-THF_p [plastid] <=> METHYLENE-THF_c [cytosol]

164. MET_pc
   L-Methionine [plastid] <=> L-Methionine [cytosol]

165. MTOB_pc
   CPD-479_p [plastid] <=> CPD-479_c [cytosol]

166. Myristate
   CPD-7836_p [plastid] <=> myristate [cytosol]

167. CPD-7836
   H2O [cytosol] + ATP [cytosol] + myristate [cytosol] => H+ [cytosol] + phosphate [cytosol] + ADP [cytosol] + CPD-7836_x [peroxisome]

168. NH3_mc
   NH3 [mitochondrion] <=> ammonia [cytosol]

169. NH3_pc
   NH3 [plastid] <=> ammonia [cytosol]

170. NH3_xc
   NH3 [peroxisome] <=> ammonia [cytosol]

171. NICOTINATE_NUCLEOTIDE_pc
   Nicotinate ribonucleotide [plastid] <=> Nicotinate ribonucleotide [cytosol]

172. NITRITE_pc
   Nitrite [plastid] <=> Nitrite [cytosol]

173. O2_mc
   OXYGEN-MOLECULE_m [mitochondrion] <=> oxygen [cytosol]

174. O2_pc
   oxygen [plastid] <=> oxygen [cytosol]

175. O2_xc
   oxygen [peroxisome] <=> oxygen [cytosol]

176. OROTATE_pc
   Orotate [plastid] <=> Orotate [cytosol]

177. Oleate
   OLEATE-CPD_p [plastid] <=> oleate [cytosol]

178. OLEATE_CPD
   H2O [cytosol] + ATP [cytosol] + oleate [cytosol] => H+ [cytosol] + phosphate [cytosol] + ADP [cytosol] + OLEATE-CPD_x [peroxisome]

179. P_AMINO_BENZOATE_mc
   P-AMINO-BENZOATE_m [mitochondrion] <=> P-AMINO-BENZOATE_c [cytosol]

180. P_AMINO_BENZOATE_pc
   P-AMINO-BENZOATE_p [plastid] <=> P-AMINO-BENZOATE_c [cytosol]

181. PALMITATE_pc
   Palmitate [plastid] <=> palmitate [cytosol]

182. PALMITATE_rev_xc
   2 H2O [cytosol] + 2 ATP [cytosol] + palmitate [cytosol] => 2 H+ [cytosol] + 2 phosphate [cytosol] + 2 ADP [cytosol] + Palmitate [peroxisome]

183. PALMITATE_xc
   2 H2O [cytosol] + 2 ATP [cytosol] + Palmitate [peroxisome] => 2 H+ [cytosol] + 2 phosphate [cytosol] + 2 ADP [cytosol] + palmitate [cytosol]

184. PAPS_pc
   3-phosphoadenylylsulfate [plastid] <=> 3-phosphoadenylylsulfate [cytosol]

185. PEP_Pi_pc
   phosphate [cytosol] + phosphoenolpyruvate [plastid] <=> phosphate [plastid] + phosphoenolpyruvate [cytosol]

186. PHE_pc
   L-Phenylalanine [plastid] <=> L-Phenylalanine [cytosol]

187. PROPIONYL_COA_mc
   propanoyl-CoA [mitochondrion] <=> propanoyl-CoA [cytosol]

188. PROPIONYL_COA_xc
   propanoyl-CoA [cytosol] <=> propanoyl-CoA [peroxisome]

189. PROTON_mc
   H+ [cytosol] <=> H+ [mitochondrion]

190. PROTON_pc
   H+ [cytosol] <=> H+ [plastid]

191. PROTON_vc
   H+ [cytosol] <=> H+ [vacuole]

192. PROTON_xc
   H+ [cytosol] <=> H+ [peroxisome]

193. PROTOPORPHYRINOGEN_mc
   ProtoporphyrinogenIX [mitochondrion] <=> ProtoporphyrinogenIX [cytosol]

194. PYRUVATE_H_mc
   H+ [mitochondrion] + pyruvate [mitochondrion] <=> pyruvate [cytosol] + Pumped-PROTON_m [mitochondrion]

195. PYRUVATE_pc
   Pyruvate [plastid] <=> pyruvate [cytosol]

196. Pi_H_mc
   H+ [mitochondrion] + phosphate [mitochondrion] <=> Pumped-PROTON_m [mitochondrion] + phosphate [cytosol]

197. Pi_H_pc
   H+ [plastid] + phosphate [plastid] <=> H+ [cytosol] + phosphate [cytosol]

198. Pi_vc
   Phosphate [vacuole] <=> phosphate [cytosol]

199. Pi_xc
   Phosphate [peroxisome] <=> phosphate [cytosol]

200. S_ALLANTOIN_xc
   S-ALLANTOIN_x [peroxisome] <=> S-ALLANTOIN_c [cytosol]

201. SAM_SHAC_pc
   S-adenosyl-L-homocysteine [cytosol] + S-adenosyl-L-methionine [plastid] <=> S-adenosyl-L-methionine [cytosol] + S-adenosyl-L-homocysteine [plastid]

202. SER_mc
   L-Serine [mitochondrion] <=> L-Serine [cytosol]

203. SER_pc
   L-Serine [plastid] <=> L-Serine [cytosol]

204. SER_xc
   L-Serine [peroxisome] <=> L-Serine [cytosol]

205. SO3_xc
   Sulfite [peroxisome] <=> Sulfite [cytosol]

206. SO4_pc
   Sulfate [plastid] <=> sulfate [cytosol]

207. SO4_xc
   Sulfate [peroxisome] <=> sulfate [cytosol]

208. SULFATE_vc
   Sulfate [vacuole] <=> sulfate [cytosol]

209. Stearate
   stearate [plastid] <=> stearate [cytosol]

210. STEARIC
   H2O [cytosol] + ATP [cytosol] + stearate [cytosol] => H+ [cytosol] + phosphate [cytosol] + ADP [cytosol] + stearate [peroxisome]

211. THF_mc
   Tetrahydrofolate [mitochondrion] <=> Tetrahydrofolate [cytosol]

212. THF_pc
   Tetrahydrofolate [plastid] <=> Tetrahydrofolate [cytosol]

213. THR_pc
   L-Threonine [plastid] <=> L-Threonine [cytosol]

214. TMP_mc
   dTMP [mitochondrion] <=> dTMP [cytosol]

215. TRP_pc
   L-Tryptophan [plastid] <=> L-Tryptophan [cytosol]

216. TYR_pc
   L-Tyrosine [plastid] <=> L-Tyrosine [cytosol]

217. UBIQUINONE_UBIQUINOL_mc
   an ubiquinone [mitochondrion] + an ubiquinol [cytosol] <=> an ubiquinol [mitochondrion] + an ubiquinone [cytosol]

218. URATE_xc
   Urate [peroxisome] <=> Urate [cytosol]

219. UREA_mc
   Urea [mitochondrion] <=> urea [cytosol]

220. UREA_vc
   urea [cytosol] <=> Urea [vacuole]

221. UTP_pc
   UTP [plastid] <=> UTP [cytosol]

222. VAL_mc
   L-Valine [mitochondrion] <=> L-Valine [cytosol]

223. VAL_pc
   L-Valine [plastid] <=> L-Valine [cytosol]

224. X5P_Pi_pc
   D-xylulose 5-phosphate [plastid] + phosphate [cytosol] <=> phosphate [plastid] + D-xylulose 5-phosphate [cytosol]

225. Mg2_p
   Mg+2_p [plastid] <=> Mg+2_c [cytosol]